bin1_SPAdes_re-assembly_contigs.fa_assembly.RAST.mdl (vicru93/Community-scale-metabolic-modelling-in-AD): Inorganic Ion Transport and Metabolism
Organism: an organism or community that the file does not name
7 reactions and 8 genes.
The model file names no subsystems; reactions are grouped by the subsystem or pathway that their identifiers have in BiGG, VMH, KEGG or MetaCyc, so a group may be only a fragment of its pathway.

- H2O [cytosol] + ATP [cytosol] + Cd2+ [cytosol] => ADP [cytosol] + Phosphate [cytosol] + H+ [cytosol] + Cd2+ [extracellular space]. Cadmium-translocating P-type ATPase (EC 3.6.3.46, 3.6.3.3), encoded by bin1_SPAdes_re-assembly_contigs.fa_assembly.RAST.CDS.846 and bin1_SPAdes_re-assembly_contigs.fa_assembly.RAST.CDS.284.
- H2O [cytosol] + ATP [cytosol] + Phosphate [extracellular space] => ADP [cytosol] + 2 Phosphate [cytosol] + H+ [cytosol]. phosphate-transporting ATPase (EC 3.6.3.27, 7.3.2.1), encoded by (bin1_SPAdes_re-assembly_contigs.fa_assembly.RAST.CDS.2114 and bin1_SPAdes_re-assembly_contigs.fa_assembly.RAST.CDS.2114_mRNA) or (bin1_SPAdes_re-assembly_contigs.fa_assembly.RAST.CDS.1900 and bin1_SPAdes_re-assembly_contigs.fa_assembly.RAST.CDS.1900_mRNA).
- Fe2+ [cytosol] <=> Fe2+ [extracellular space]. iron (II) transport via diffusion (extracellular to periplasm), encoded by bin1_SPAdes_re-assembly_contigs.fa_assembly.RAST.CDS.1629_mRNA and bin1_SPAdes_re-assembly_contigs.fa_assembly.RAST.CDS.1629.
- H2O [cytosol] + ATP [cytosol] + Hg2+ [cytosol] => ADP [cytosol] + Phosphate [cytosol] + H+ [cytosol] + Hg2+ [extracellular space]. Mercury (Hg+2) ABC transporter (periplasm), encoded by bin1_SPAdes_re-assembly_contigs.fa_assembly.RAST.CDS.846 and bin1_SPAdes_re-assembly_contigs.fa_assembly.RAST.CDS.284.
- H2O [cytosol] + ATP [cytosol] + fe3 [extracellular space] => ADP [cytosol] + Phosphate [cytosol] + H+ [cytosol] + fe3 [cytosol]. ATP phosphohydrolase (ferric-ion-transporting) (EC 3.6.3.30), no gene assigned.
- Enterobactin + fe3 <=> Fe-enterochlin in the extracellular space. enterobactin Fe(III) binding (spontaneous), no gene assigned.
- H+ [cytosol] + 2 Cl- [extracellular space] => H+ [extracellular space] + 2 Cl- [cytosol]. Chloride/proton antiport, no gene assigned.

Genes: bin1_SPAdes_re-assembly_contigs.fa_assembly.RAST.CDS.846, bin1_SPAdes_re-assembly_contigs.fa_assembly.RAST.CDS.284, bin1_SPAdes_re-assembly_contigs.fa_assembly.RAST.CDS.2114, bin1_SPAdes_re-assembly_contigs.fa_assembly.RAST.CDS.2114_mRNA, bin1_SPAdes_re-assembly_contigs.fa_assembly.RAST.CDS.1900, bin1_SPAdes_re-assembly_contigs.fa_assembly.RAST.CDS.1900_mRNA, bin1_SPAdes_re-assembly_contigs.fa_assembly.RAST.CDS.1629_mRNA, bin1_SPAdes_re-assembly_contigs.fa_assembly.RAST.CDS.1629